GCA_029023785.1 (dienerlab/2026_strain_course): L-tyrosine degradation I
Organism: an organism or community that the file does not name
12 reactions and 2 genes.

1. methionine aminotransferase, EC 2.6.1.1, 2.6.1.57, 2.6.1.5, 2.6.1.27
   L-Tyrosine + 4-methylthio 2-oxobutyrate <=> L-Methionine + p-hydroxyphenylpyruvate  (cytosol)
   Genes: CP118955_1_417 or CP118955_1_801

2. 2-keto-4-methylthiobutyrate transamination, EC 2.6.1.1, 2.6.1.57, 2.6.1.27
   L-Glutamate + 4-methylthio 2-oxobutyrate <=> L-Methionine + 2-Oxoglutarate  (cytosol)
   Genes: CP118955_1_417 or CP118955_1_801

3. L-Aspartate:2-oxoglutarate aminotransferase, EC 2.6.1.1, 2.6.1.57, 2.6.1.27
   2-Oxoglutarate + L-Aspartate <=> Oxaloacetate + L-Glutamate  (cytosol)
   Genes: CP118955_1_417 or CP118955_1_801

4. L-Tryptophan:2-oxoglutarate aminotransferase, EC 2.6.1.1, 2.6.1.57, 2.6.1.27
   2-Oxoglutarate + L-Tryptophan <=> L-Glutamate + Indolepyruvate  (cytosol)
   Genes: CP118955_1_417 or CP118955_1_801

5. L-Phenylalanine:2-oxoglutarate aminotransferase, EC 2.6.1.1, 2.6.1.57, 2.6.1.27
   2-Oxoglutarate + L-Phenylalanine <=> L-Glutamate + Phenylpyruvate  (cytosol)
   Genes: CP118955_1_417 or CP118955_1_801

6. L-Tyrosine:2-oxoglutarate aminotransferase, EC 2.6.1.1, 2.6.1.57, 2.6.1.27
   2-Oxoglutarate + L-Tyrosine <=> L-Glutamate + p-hydroxyphenylpyruvate  (cytosol)
   Genes: CP118955_1_417 or CP118955_1_801

7. L-Cysteine:2-oxoglutarate aminotransferase, EC 2.6.1.1, 2.6.1.57, 2.6.1.27
   2-Oxoglutarate + L-Cysteine <=> L-Glutamate + Mercaptopyruvate  (cytosol)
   Genes: CP118955_1_417 or CP118955_1_801

8. L-Cysteate:2-oxoglutarate aminotransferase, EC 2.6.1.1, 2.6.1.57, 2.6.1.27
   2-Oxoglutarate + L-Cysteate <=> L-Glutamate + 3-Sulfopyruvate  (cytosol)
   Genes: CP118955_1_417 or CP118955_1_801

9. 3-Sulfino-L-alanine:2-oxoglutarate aminotransferase, EC 2.6.1.1, 2.6.1.57, 2.6.1.27
   2-Oxoglutarate + 3-Sulfinoalanine <=> L-Glutamate + 3-Sulfinopyruvate  (cytosol)
   Genes: CP118955_1_417 or CP118955_1_801

10. 5-Hydroxy-L-tryptophan:2-oxoglutarate aminotransferase, EC 2.6.1.1, 2.6.1.57, 2.6.1.27
   2-Oxoglutarate + 5-Hydroxy-L-tryptophan <=> L-Glutamate + 5-Hydroxyindolepyruvate  (cytosol)
   Genes: CP118955_1_417 or CP118955_1_801

11. L-erythro-4-Hydroxyglutamate:2-oxoglutarate aminotransferase, EC 2.6.1.1, 2.6.1.57, 2.6.1.27
   2-Oxoglutarate + (2S,4R)-2-amino-4-hydroxypentanedioate <=> L-Glutamate + (2R)-2-hydroxy-4-oxopentanedioate  (cytosol)
   Genes: CP118955_1_417 or CP118955_1_801

12. L-arogenate:2-oxoglutarate aminotransferase, EC 2.6.1.1, 2.6.1.57, 2.6.1.27
   Oxaloacetate + Pretyrosine <=> L-Aspartate + Prephenate  (cytosol)
   Genes: CP118955_1_417 or CP118955_1_801